Cardiolipin Biosynthesis CL(22:5(4Z,7Z,10Z,13Z,16Z)/22:6(4Z,7Z,10Z,13Z,16Z,19Z)/22:5(4Z,7Z,10Z,13Z,16Z)/20:5(5Z,8Z,11Z,14Z,17Z)) (SMP0344571)

Organism: Mus musculus
Category: Metabolite Pathway / Metabolic

Summary
Cardiolipin (CL) is an important component of the inner mitochondrial membrane where it constitutes about 20% of the total lipid composition. It is essential for the optimal function of numerous enzymes that are involved in mitochondrial energy metabolism (Wikipedia). Cardiolipin biosynthesis occurs mainly in the mitochondria, but there also exists an alternative synthesis route for CDP-diacylglycerol that takes place in the endoplasmic reticulum. This second route may supplement this pathway. All membrane-localized enzymes are coloured dark green in the image. First, dihydroxyacetone phosphate (or glycerone phosphate) from glycolysis is used by the cytosolic enzyme glycerol-3-phosphate dehydrogenase [NAD(+)] to synthesize sn-glycerol 3-phosphate. Second, the mitochondrial outer membrane enzyme glycerol-3-phosphate acyltransferase esterifies an acyl-group to the sn-1 position of sn-glycerol 3-phosphate to form 1-acyl-sn-glycerol 3-phosphate (lysophosphatidic acid or LPA). Third, the enzyme 1-acyl-sn-glycerol-3-phosphate acyltransferase converts LPA into phosphatidic acid (PA or 1,2-diacyl-sn-glycerol 3-phosphate) by esterifying an acyl-group to the sn-2 position of the glycerol backbone. PA is then transferred to the inner mitochondrial membrane to continue cardiolipin synthesis. Fourth, magnesium-dependent phosphatidate cytidylyltransferase catalyzes the conversion of PA into CDP-diacylglycerol. Fifth, CDP-diacylglycerol--glycerol-3-phosphate 3-phosphatidyltransferase synthesizes phosphatidylglycerophosphate (PGP). Sixth, phosphatidylglycerophosphatase and protein-tyrosine phosphatase dephosphorylates PGP to form phosphatidylglycerol (PG). Last, cardiolipin synthase catalyzes the synthesis of cardiolipin by transferring a phosphatidyl group from a second CDP-diacylglycerol to PG. It requires a divalent metal cation cofactor.

Reactions among these elements
1. Dihydroxyacetone phosphate + NADH => Glycerol 3-phosphate + NAD; catalysed by Glycerol-3-phosphate dehydrogenase [NAD(+)], cytoplasmic (Gpd1)
2. Osbondoyl-CoA + Glycerol 3-phosphate => Coenzyme A + LysoPA(22:5(4Z,7Z,10Z,13Z,16Z)/0:0); catalysed by Glycerol-3-phosphate acyltransferase (Gpam)
3. LysoPA(22:5(4Z,7Z,10Z,13Z,16Z)/0:0) + Docosahexaenoyl-CoA => PA(22:5(4Z,7Z,10Z,13Z,16Z)/22:6(4Z,7Z,10Z,13Z,16Z,19Z)) + Coenzyme A; catalysed by 1-Acyl-sn-glycerol-3-phosphate acyltransferase epsilon (Agpat5)
4. Cytidine triphosphate + PA(22:5(4Z,7Z,10Z,13Z,16Z)/22:6(4Z,7Z,10Z,13Z,16Z,19Z)) => Pyrophosphate + CDP-DG(22:5(4Z,7Z,10Z,13Z,16Z)/22:6(4Z,7Z,10Z,13Z,16Z,19Z)); catalysed by Phosphatidate cytidylyltransferase 2 (Cds2)
5. CDP-DG(22:5(4Z,7Z,10Z,13Z,16Z)/22:6(4Z,7Z,10Z,13Z,16Z,19Z)) + Glycerol 3-phosphate => PGP(22:5(4Z,7Z,10Z,13Z,16Z)/22:6(4Z,7Z,10Z,13Z,16Z,19Z)) + Cytidine monophosphate; catalysed by CDP-diacylglycerol--glycerol-3-phosphate 3-phosphatidyltransferase, mitochondrial (Pgs1)

Proteins
Glycerol-3-phosphate dehydrogenase [NAD(+)], cytoplasmic (Gpd1, P13707); Glycerol-3-phosphate dehydrogenase [NAD(+)], cytoplasmic (Gpd1, Q5DTS5); 1-Acyl-sn-glycerol-3-phosphate acyltransferase epsilon (Agpat5, Q9D1E8); 1-acyl-sn-glycerol-3-phosphate acyltransferase epsilon (Agpat5, Q8CGN6); Phosphatidate cytidylyltransferase 2 (Cds2, Q99L43); Phosphatidate cytidylyltransferase 2 (Cds2, Q6NSU1); CDP-diacylglycerol--glycerol-3-phosphate 3-phosphatidyltransferase, mitochondrial (Pgs1, Q8BHF7); CDP-diacylglycerol--glycerol-3-phosphate 3-phosphatidyltransferase, mitochondrial (Pgs1, Q8R4R7); Phosphatidylglycerophosphatase and protein-tyrosine phosphatase 1 (Ptpmt1, Q66GT5); Phosphatidylglycerophosphatase and protein-tyrosine phosphatase 1 (Ptpmt1, Q9D622); Glycerol-3-phosphate acyltransferase; Cardiolipin synthase

Genes in the diagram
Gpam, Crls1

Metabolites
CDP-DG(22:5(4Z,7Z,10Z,13Z,16Z)/22:6(4Z,7Z,10Z,13Z,16Z,19Z)); Coenzyme A; Cytidine monophosphate; Cytidine triphosphate; Dihydroxyacetone phosphate; Docosahexaenoyl-CoA; Glycerol 3-phosphate; Hydrogen Ion; LysoPA(22:5(4Z,7Z,10Z,13Z,16Z)/0:0); NAD; NADH; Osbondoyl-CoA; PA(22:5(4Z,7Z,10Z,13Z,16Z)/22:6(4Z,7Z,10Z,13Z,16Z,19Z)); PG(16:0/16:0); PGP(22:5(4Z,7Z,10Z,13Z,16Z)/22:6(4Z,7Z,10Z,13Z,16Z,19Z)); Phosphate; Pyrophosphate; Water

References
PMID 3027100, PMID 3755721, PMID 3015943, PMID 1721057, PMID 16682971, PMID 16141072